galactolipid synthesis, eukaryotic pathway in an organism or community that the file does not name
Subsystem of Model Exported from COBRA Toolbox (emilpaulitz/PCM), a genome-scale metabolic model of an organism or community that the file does not name. It holds 17 reactions and 3 genes.

reaction | equation | compartment | EC | gene rule | PMID
MGDGS_h3: monogalactosyldiacylglycerol synthase | UDP-alpha-D-galactose [chloroplast] + [GL0201] DG(16:0/18:2(9Z,12Z)), eukaryotic [chloroplastMembrane] + 0.447201 prot_standard [chloroplast] → Uridine diphosphate [chloroplast] + H+, proton [chloroplast] + [GL0501] MGDG(16:0/18:2(9Z,12Z)), eukaryotic [chloroplastMembrane] | several | 2.4.1.46 | - | -
FAD6_h12: omega-6 fatty acid desaturase, chloroplastic | O2, oxygen [chloroplast] + 2 H+, proton [chloroplast] + 2 Reduced ferredoxin [chloroplast] + [GL0501] MGDG(18:1(9Z)/18:2(9Z,12Z)) [chloroplastMembrane] + 91.6688 prot_G01122 [chloroplast] → 2 H2O, water [chloroplast] + 2 Oxidized ferredoxin [chloroplast] + [GL0501] MGDG(18:2(9Z,12Z)/18:2(9Z,12Z)) [chloroplastMembrane] | several | 1.14.19.23 | ATN13_4G38080 | -
FAD7_8_h12_EXP_1: sn-2 acyl-lipid omega-3 desaturase, chloroplastic | O2, oxygen [chloroplast] + 2 H+, proton [chloroplast] + 2 Reduced ferredoxin [chloroplast] + [GL0501] MGDG(18:2(9Z,12Z)/18:2(9Z,12Z)) [chloroplastMembrane] + 70.4363 prot_G00729 [chloroplast] → 2 H2O, water [chloroplast] + 2 Oxidized ferredoxin [chloroplast] + [GL0501] MGDG(18:2(9Z,12Z)_18:3(9Z,12Z,15Z)) [chloroplastMembrane] | several | 1.14.19.35 | ATN13_3G20070 | -
FAD7_8_h13_EXP_1: sn-2 acyl-lipid omega-3 desaturase, chloroplastic | O2, oxygen [chloroplast] + 2 H+, proton [chloroplast] + 2 Reduced ferredoxin [chloroplast] + [GL0501] MGDG(18:2(9Z,12Z)_18:3(9Z,12Z,15Z)) [chloroplastMembrane] + 70.4363 prot_G00729 [chloroplast] → 2 H2O, water [chloroplast] + 2 Oxidized ferredoxin [chloroplast] + [GL0501] MGDG(18:3(9Z,12Z,15Z)/18:3(9Z,12Z,15Z)) [chloroplastMembrane] | several | 1.14.19.35 | ATN13_3G20070 | -
FAD7_8_h13_EXP_2: sn-2 acyl-lipid omega-3 desaturase, chloroplastic | O2, oxygen [chloroplast] + 2 H+, proton [chloroplast] + 2 Reduced ferredoxin [chloroplast] + [GL0501] MGDG(18:2(9Z,12Z)_18:3(9Z,12Z,15Z)) [chloroplastMembrane] + 69.0637 prot_G01411 [chloroplast] → 2 H2O, water [chloroplast] + 2 Oxidized ferredoxin [chloroplast] + [GL0501] MGDG(18:3(9Z,12Z,15Z)/18:3(9Z,12Z,15Z)) [chloroplastMembrane] | several | 1.14.19.35 | ATN13_5G14340 | -
FAD7_8_h12_EXP_2: sn-2 acyl-lipid omega-3 desaturase, chloroplastic | O2, oxygen [chloroplast] + 2 H+, proton [chloroplast] + 2 Reduced ferredoxin [chloroplast] + [GL0501] MGDG(18:2(9Z,12Z)/18:2(9Z,12Z)) [chloroplastMembrane] + 69.0637 prot_G01411 [chloroplast] → 2 H2O, water [chloroplast] + 2 Oxidized ferredoxin [chloroplast] + [GL0501] MGDG(18:2(9Z,12Z)_18:3(9Z,12Z,15Z)) [chloroplastMembrane] | several | 1.14.19.35 | ATN13_5G14340 | -
FAD6_h13: omega-6 fatty acid desaturase, chloroplastic | O2, oxygen [chloroplast] + 2 H+, proton [chloroplast] + 2 Reduced ferredoxin [chloroplast] + [GL0501] DGDG(18:1(9Z)_18:2(9Z,12Z)) [chloroplastMembrane] + 91.6688 prot_G01122 [chloroplast] → 2 H2O, water [chloroplast] + 2 Oxidized ferredoxin [chloroplast] + [GL0501] DGDG(18:2(9Z,12Z)/18:2(9Z,12Z)) [chloroplastMembrane] | several | 1.14.19.23 | ATN13_4G38080 | -
FAD7_8_h15_EXP_1: sn-2 acyl-lipid omega-3 desaturase, chloroplastic | O2, oxygen [chloroplast] + 2 H+, proton [chloroplast] + 2 Reduced ferredoxin [chloroplast] + [GL0501] DGDG(18:2(9Z,12Z)/18:2(9Z,12Z)) [chloroplastMembrane] + 70.4363 prot_G00729 [chloroplast] → 2 H2O, water [chloroplast] + 2 Oxidized ferredoxin [chloroplast] + [GL0501] DGDG(18:2(9Z,12Z)_18:3(9Z,12Z,15Z)) [chloroplastMembrane] | several | 1.14.19.35 | ATN13_3G20070 | -
FAD7_8_h16_EXP_1: sn-2 acyl-lipid omega-3 desaturase, chloroplastic | O2, oxygen [chloroplast] + 2 H+, proton [chloroplast] + 2 Reduced ferredoxin [chloroplast] + [GL0501] DGDG(18:2(9Z,12Z)_18:3(9Z,12Z,15Z)) [chloroplastMembrane] + 70.4363 prot_G00729 [chloroplast] → 2 H2O, water [chloroplast] + 2 Oxidized ferredoxin [chloroplast] + [GL0501] DGDG(18:3(9Z,12Z,15Z)/18:3(9Z,12Z,15Z)) [chloroplastMembrane] | several | 1.14.19.35 | ATN13_3G20070 | -
FAD7_8_h16_EXP_2: sn-2 acyl-lipid omega-3 desaturase, chloroplastic | O2, oxygen [chloroplast] + 2 H+, proton [chloroplast] + 2 Reduced ferredoxin [chloroplast] + [GL0501] DGDG(18:2(9Z,12Z)_18:3(9Z,12Z,15Z)) [chloroplastMembrane] + 69.0637 prot_G01411 [chloroplast] → 2 H2O, water [chloroplast] + 2 Oxidized ferredoxin [chloroplast] + [GL0501] DGDG(18:3(9Z,12Z,15Z)/18:3(9Z,12Z,15Z)) [chloroplastMembrane] | several | 1.14.19.35 | ATN13_5G14340 | -
FAD7_8_h15_EXP_2: sn-2 acyl-lipid omega-3 desaturase, chloroplastic | O2, oxygen [chloroplast] + 2 H+, proton [chloroplast] + 2 Reduced ferredoxin [chloroplast] + [GL0501] DGDG(18:2(9Z,12Z)/18:2(9Z,12Z)) [chloroplastMembrane] + 69.0637 prot_G01411 [chloroplast] → 2 H2O, water [chloroplast] + 2 Oxidized ferredoxin [chloroplast] + [GL0501] DGDG(18:2(9Z,12Z)_18:3(9Z,12Z,15Z)) [chloroplastMembrane] | several | 1.14.19.35 | ATN13_5G14340 | -
FAD7_8_h11_EXP_1: sn-2 acyl-lipid omega-3 desaturase, chloroplastic | O2, oxygen [chloroplast] + 2 H+, proton [chloroplast] + 2 Reduced ferredoxin [chloroplast] + [GL0501] MGDG(16:0/18:2(9Z,12Z)), eukaryotic [chloroplastMembrane] + 70.4363 prot_G00729 [chloroplast] → 2 H2O, water [chloroplast] + 2 Oxidized ferredoxin [chloroplast] + [GL0501] MGDG(16:0/18:3(9Z,12Z,15Z)), eukaryotic [chloroplastMembrane] | several | 1.14.19.35 | ATN13_3G20070 | -
FAD7_8_h11_EXP_2: sn-2 acyl-lipid omega-3 desaturase, chloroplastic | O2, oxygen [chloroplast] + 2 H+, proton [chloroplast] + 2 Reduced ferredoxin [chloroplast] + [GL0501] MGDG(16:0/18:2(9Z,12Z)), eukaryotic [chloroplastMembrane] + 69.0637 prot_G01411 [chloroplast] → 2 H2O, water [chloroplast] + 2 Oxidized ferredoxin [chloroplast] + [GL0501] MGDG(16:0/18:3(9Z,12Z,15Z)), eukaryotic [chloroplastMembrane] | several | 1.14.19.35 | ATN13_5G14340 | -
FAD7_8_h14_EXP_1: sn-2 acyl-lipid omega-3 desaturase, chloroplastic | O2, oxygen [chloroplast] + 2 H+, proton [chloroplast] + 2 Reduced ferredoxin [chloroplast] + [GL0501] DGDG(16:0/18:2(9Z,12Z)), eukaryotic [chloroplastMembrane] + 70.4363 prot_G00729 [chloroplast] → 2 H2O, water [chloroplast] + 2 Oxidized ferredoxin [chloroplast] + [GL0501] DGDG(16:0/18:3(9Z,12Z,15Z)), eukaryotic [chloroplastMembrane] | several | 1.14.19.35 | ATN13_3G20070 | -
FAD7_8_h14_EXP_2: sn-2 acyl-lipid omega-3 desaturase, chloroplastic | O2, oxygen [chloroplast] + 2 H+, proton [chloroplast] + 2 Reduced ferredoxin [chloroplast] + [GL0501] DGDG(16:0/18:2(9Z,12Z)), eukaryotic [chloroplastMembrane] + 69.0637 prot_G01411 [chloroplast] → 2 H2O, water [chloroplast] + 2 Oxidized ferredoxin [chloroplast] + [GL0501] DGDG(16:0/18:3(9Z,12Z,15Z)), eukaryotic [chloroplastMembrane] | several | 1.14.19.35 | ATN13_5G14340 | -
DGDGS_h13: digalactosyldiacylglycerol synthase | UDP-alpha-D-galactose [chloroplast] + [GL0501] MGDG(16:0/18:2(9Z,12Z)), eukaryotic [chloroplastMembrane] + 0.447201 prot_standard [chloroplast] → Uridine diphosphate [chloroplast] + H+, proton [chloroplast] + [GL0501] DGDG(16:0/18:2(9Z,12Z)), eukaryotic [chloroplastMembrane] | several | 2.4.1.241 | - | -
MGDGS_h4: monogalactosyldiacylglycerol synthase | UDP-alpha-D-galactose [chloroplast] + [GL0201] DG(18:2(9Z,12Z)/18:2(9Z,12Z)) [chloroplastMembrane] + 0.447201 prot_standard [chloroplast] → Uridine diphosphate [chloroplast] + H+, proton [chloroplast] + [GL0501] MGDG(18:2(9Z,12Z)/18:2(9Z,12Z)) [chloroplastMembrane] | several | 2.4.1.46 | - | -

Genes: ATN13_4G38080, ATN13_3G20070, ATN13_5G14340